A KEGG organism pathway
Organism: Laribacter hongkongensis (Prokaryotes > Bacteria > Betaproteobacteria > Laribacter)
Projected from a reference pathway through KEGG orthologs, so not all of it need apply to this organism.
Only part of this genome's gene assignments is listed here. (part 2 of 2)

[Further reactions]
* Nitrite <=> Nitrate. Nitrite + Acceptor + H2O <=> Nitrate + Reduced acceptor (R00798, EC 1.7.99.-). Catalysed by nitrate reductase (cytochrome): napA (LHK_02081); nitrate reductase (cytochrome), electron transfer subunit: LHK_02084.
* Thiosulfate <=> Tetrathionate. 2 Thiosulfate + 2 Ferricytochrome c <=> Tetrathionate + 2 Ferrocytochrome c (R00029, EC 1.8.2.2). Catalysed by thiosulfate dehydrogenase: LHK_00203.
* Glycolate <=> Glyoxylate. Glycolate + NAD+ <=> Glyoxylate + NADH + H+ (R00717, EC 1.1.1.29). Catalysed by glycerate dehydrogenase: LHK_01809.
* Succinate <=> Succinyl-CoA. Succinyl-CoA + Acetate <=> Acetyl-CoA + Succinate (R10343, EC 2.8.3.18). Catalysed by succinyl-CoA:acetate CoA-transferase: LHK_02849.
* (S)-Malate <=> Glyoxylate. (S)-Malate + CoA <=> Acetyl-CoA + H2O + Glyoxylate (R00472, EC 2.3.3.9). Catalysed by malate synthase: aceB (LHK_00649).
* Pyruvate <=> Acetyl-CoA. Pyruvate + CoA + NAD+ <=> Acetyl-CoA + CO2 + NADH + H+ (R00209, EC 1.2.1.104). Catalysed by pyruvate dehydrogenase E1 component: aceE (LHK_00133); dihydrolipoyl dehydrogenase: lpdA1 (LHK_00131), LHK_01492, lpdA2 (LHK_02413); pyruvate dehydrogenase E2 component (dihydrolipoyllysine-residue acetyltransferase): aceF (LHK_00132).
* Succinate semialdehyde <=> Succinate. Succinate semialdehyde + NAD+ + H2O <=> Succinate + NADH + H+ (R00713, EC 1.2.1.16, 1.2.1.24). Catalysed by succinate-semialdehyde dehydrogenase / glutarate-semialdehyde dehydrogenase: gabD; succinate-semialdehyde dehydrogenase: LHK_00670.
* Succinate semialdehyde <=> Succinate. Succinate semialdehyde + NADP+ + H2O <=> Succinate + NADPH + H+ (R00714, EC 1.2.1.16, 1.2.1.79). Catalysed by succinate-semialdehyde dehydrogenase / glutarate-semialdehyde dehydrogenase: gabD; succinate-semialdehyde dehydrogenase: LHK_00670.
* (S)-3-Hydroxybutanoyl-CoA <=> Acetoacetyl-CoA. (S)-3-Hydroxybutanoyl-CoA + NADP+ <=> Acetoacetyl-CoA + NADPH + H+ (R01976, EC 1.1.1.157). Catalysed by 3-hydroxybutyryl-CoA dehydrogenase: LHK_00208, LHK_00989.
* Adipyl-CoA <=> 5-Carboxy-2-pentenoyl-CoA. Adipyl-CoA + FAD <=> 5-Carboxy-2-pentenoyl-CoA + FADH2 (R06943, EC 1.3.99.-). Catalysed by acyl-CoA dehydrogenase: LHK_00992.
* L-Glutamate <=> L-Glutamine. 2 L-Glutamate + NADP+ <=> L-Glutamine + 2-Oxoglutarate + NADPH + H+ (R00114, EC 1.4.1.13). Catalysed by glutamate synthase (NADPH) large chain: gltB; glutamate synthase (NADPH) small chain: gltD.
* L-Glutamate <=> 2-Oxoglutarate. L-Glutamate + NAD+ + H2O <=> 2-Oxoglutarate + Ammonia + NADH + H+ (R00243, EC 1.4.1.2). Catalysed by glutamate dehydrogenase: gdhA-2 (LHK_01887).
* 2-Oxoglutarate <=> Succinyl-CoA. 2-Oxoglutarate + CoA + NAD+ <=> Succinyl-CoA + CO2 + NADH + H+ (R08549, EC 1.2.1.105). Catalysed by 2-oxoglutarate dehydrogenase E1 component: kgd (LHK_02416); dihydrolipoyl dehydrogenase: lpdA1, LHK_01492, lpdA2; 2-oxoglutarate dehydrogenase E2 component (dihydrolipoamide succinyltransferase): sucB (LHK_02415).
* 4-Aminobutanoate <=> Succinate semialdehyde. 4-Aminobutanoate + 2-Oxoglutarate <=> Succinate semialdehyde + L-Glutamate (R01648, EC 2.6.1.19). Catalysed by 4-aminobutyrate aminotransferase: goaG (LHK_02823).
* L-Glutamate <=> L-Glutamyl-tRNA(Glu). tRNA(Glu) + L-Glutamate + ATP <=> L-Glutamyl-tRNA(Glu) + Diphosphate + AMP (R05578, EC 6.1.1.17). Catalysed by glutamyl-tRNA synthetase: sye (LHK_01850).
* L-Glutamyl-tRNA(Glu) <=> (S)-4-Amino-5-oxopentanoate. L-Glutamyl-tRNA(Glu) + NADPH + H+ <=> (S)-4-Amino-5-oxopentanoate + tRNA(Glu) + NADP+ (R04109, EC 1.2.1.70). Catalysed by glutamyl-tRNA reductase: hem1 (LHK_03107).
* (S)-4-Amino-5-oxopentanoate <=> 5-Aminolevulinate. 5-Aminolevulinate <=> (S)-4-Amino-5-oxopentanoate (R02272, EC 5.4.3.8). Catalysed by glutamate-1-semialdehyde 2,1-aminomutase: gsa (LHK_00018).
* 5-Aminolevulinate <=> Porphobilinogen. 2 5-Aminolevulinate <=> Porphobilinogen + 2 H2O (R00036, EC 4.2.1.24). Catalysed by porphobilinogen synthase: hemB (LHK_02895).
* Porphobilinogen <=> Hydroxymethylbilane. 4 Porphobilinogen + H2O <=> Hydroxymethylbilane + 4 Ammonia (R00084, EC 2.5.1.61). Catalysed by hydroxymethylbilane synthase: hem3 (LHK_03136).
* Hydroxymethylbilane <=> Uroporphyrinogen III. Hydroxymethylbilane <=> Uroporphyrinogen III + H2O (R03165, EC 4.2.1.75). Catalysed by uroporphyrinogen-III synthase: hemD (LHK_00071).
* Uroporphyrinogen III <=> Precorrin 2. 2 S-Adenosyl-L-methionine + Uroporphyrinogen III <=> 2 S-Adenosyl-L-homocysteine + Precorrin 2 (R03194, EC 2.1.1.107). Catalysed by uroporphyrin-III C-methyltransferase / precorrin-2 dehydrogenase / sirohydrochlorin ferrochelatase: cobA2 (LHK_02945); uroporphyrin-III C-methyltransferase: LHK_01811; uroporphyrin-III C-methyltransferase: hemX (LHK_00070).
* Precorrin 2 <=> Sirohydrochlorin. Precorrin 2 + NAD+ <=> Sirohydrochlorin + NADH + H+ (R03947, EC 1.3.1.76). Catalysed by uroporphyrin-III C-methyltransferase / precorrin-2 dehydrogenase / sirohydrochlorin ferrochelatase: cobA2.
* Isocitrate <=> Glyoxylate. Isocitrate <=> Succinate + Glyoxylate (R00479, EC 4.1.3.1). Catalysed by isocitrate/methylisocitrate lyase: LHK_02742.
* 3-Phospho-D-glycerate <=> 3-Phosphonooxypyruvate. 3-Phospho-D-glycerate + NAD+ <=> 3-Phosphonooxypyruvate + NADH + H+ (R01513, EC 1.1.1.95). Catalysed by D-3-phosphoglycerate dehydrogenase / 2-oxoglutarate reductase: LHK_02185.
* D-Ribose 5-phosphate <=> 5-Phospho-alpha-D-ribose 1-diphosphate. ATP + D-Ribose 5-phosphate <=> AMP + 5-Phospho-alpha-D-ribose 1-diphosphate (R01049, EC 2.7.6.1). Catalysed by ribose-phosphate pyrophosphokinase: kprS (LHK_00312).
* L-Serine <=> O-Acetyl-L-serine. L-Serine + Acetyl-CoA <=> O-Acetyl-L-serine + CoA (R00586, EC 2.3.1.30). Catalysed by serine O-acetyltransferase: cysE (LHK_00103).
* Hydrogen sulfide + O-Acetyl-L-serine <=> Acetate + L-Cysteine. O-Acetyl-L-serine + Hydrogen sulfide <=> L-Cysteine + Acetate (R00897, EC 2.5.1.47). Catalysed by cysteine synthase: LHK_00971.
* L-Serine <=> 5,10-Methylenetetrahydromethanopterin. L-Serine + 5,6,7,8-Tetrahydromethanopterin <=> 5,10-Methylenetetrahydromethanopterin + Glycine + H2O (R09099, EC 2.1.2.1). Catalysed by glycine hydroxymethyltransferase: glyA.
* 2-Phospho-D-glycerate <=> 3-Phospho-D-glycerate (R01518, EC 5.4.2.12). Catalysed by 2,3-bisphosphoglycerate-independent phosphoglycerate mutase: gpmI (LHK_02762).
* alpha-D-Glucose 6-phosphate <=> beta-D-Fructose 6-phosphate (R02740, EC 5.3.1.9). Catalysed by glucose-6-phosphate isomerase: g6pI2.
* 4-Hydroxybenzoate <=> Phenol. 4-Hydroxybenzoate <=> Phenol + CO2 (R01238, EC 4.1.1.61). Catalysed by flavin prenyltransferase: LHK_02032.
* Formate <=> CO2. Formate + NAD+ <=> H+ + CO2 + NADH (R00519, EC 1.17.1.9). Catalysed by formate dehydrogenase major subunit: LHK_00284, LHK_00803, LHK_00804; formate dehydrogenase iron-sulfur subunit: LHK_00285, fdoH (LHK_00802); formate dehydrogenase subunit gamma: LHK_00286, fdoI (LHK_00801).
* S-(Hydroxymethyl)glutathione <=> S-Formylglutathione. S-(Hydroxymethyl)glutathione + NAD+ <=> S-Formylglutathione + NADH + H+ (R06983, EC 1.1.1.284). Catalysed by S-(hydroxymethyl)glutathione dehydrogenase / alcohol dehydrogenase: fdhG (LHK_02379).
* S-Formylglutathione <=> Formate. S-Formylglutathione + H2O <=> Formate + Glutathione (R00527, EC 3.1.2.12). Catalysed by S-formylglutathione hydrolase: LHK_02380.
* L-Aspartate 4-semialdehyde <=> (2S,4S)-4-Hydroxy-2,3,4,5-tetrahydrodipicolinate. L-Aspartate 4-semialdehyde + Pyruvate <=> (2S,4S)-4-Hydroxy-2,3,4,5-tetrahydrodipicolinate + H2O (R10147, EC 4.3.3.7). Catalysed by 4-hydroxy-tetrahydrodipicolinate synthase: dapA (LHK_00697).
* 3-Hydroxypimeloyl-CoA <=> 3-Oxopimeloyl-CoA. 3-Hydroxypimeloyl-CoA + NAD+ <=> 3-Oxopimeloyl-CoA + NADH + H+ (R05305, EC 1.1.1.35). Catalysed by 3-hydroxyacyl-CoA dehydrogenase: fadB.
* 3-Oxopimeloyl-CoA <=> Glutaryl-CoA. 3-Oxopimeloyl-CoA + CoA <=> Glutaryl-CoA + Acetyl-CoA (R05586, EC 2.3.1.16). Catalysed by acetyl-CoA acyltransferase: fadA.
* Urea <=> HCO3- + Ammonia. Urea + 2 H2O <=> HCO3- + 2 Ammonia (R13420, EC 3.5.1.5). Catalysed by urease subunit alpha: LHK_01037; urease subunit beta: LHK_01036; urease subunit gamma: LHK_01035.
* Ammonia <=> L-Glutamine. ATP + L-Glutamate + Ammonia <=> ADP + Orthophosphate + L-Glutamine (R00253, EC 6.3.1.2). Catalysed by glutamine synthetase: glnA (LHK_01876).
* Dimethyl sulfide <=> Dimethyl sulfoxide. Dimethyl sulfide + Menaquinone + H2O <=> Dimethyl sulfoxide + Menaquinol (R09501, EC 1.8.5.3). Catalysed by anaerobic dimethyl sulfoxide reductase subunit A: dmsA (LHK_02496); anaerobic dimethyl sulfoxide reductase subunit B: dmsB (LHK_02497); anaerobic dimethyl sulfoxide reductase subunit C: dmsC (LHK_02498).
* O-Succinyl-L-homoserine + Hydrogen sulfide <=> L-Homocysteine + Succinate (R01288, EC 2.5.1.-). Catalysed by O-succinylhomoserine sulfhydrylase: metZ (LHK_02110).
* Thiosulfate <=> Sulfite. Thiosulfate + Cyanide ion <=> Sulfite + Thiocyanate (R01931, EC 2.8.1.1). Catalysed by thiosulfate/3-mercaptopyruvate sulfurtransferase: LHK_00072; thiosulfate sulfurtransferase: LHK_00137, LHK_02214.
* Thiosulfate <=> Tetrathionate. Tetrathionate + 2 e- <=> 2 Thiosulfate (R10150). Catalysed by tetrathionate reductase subunit A: LHK_01476; tetrathionate reductase subunit B: LHK_01478; tetrathionate reductase subunit C: LHK_01477.
* Carbamoyl phosphate <=> Ammonia + CO2. ATP + Ammonia + HCO3- <=> ADP + Carbamoyl phosphate + H2O (R00150, EC 2.7.2.2). Catalysed by carbamate kinase: arcC-1 (LHK_02727), arcC-2 (LHK_02732).
* D-Glucose 1-phosphate <=> UDP-glucose. UTP + D-Glucose 1-phosphate <=> Diphosphate + UDP-glucose (R00289, EC 2.7.7.9). Catalysed by UTP--glucose-1-phosphate uridylyltransferase: galU (LHK_02876).
* O-Phospho-L-serine <=> L-Serine. O-Phospho-L-serine + H2O <=> L-Serine + Orthophosphate (R00582, EC 3.1.3.3). Catalysed by phosphoserine phosphatase: serB (LHK_01051).
* Ethanol <=> Acetaldehyde. Ethanol + NAD+ <=> Acetaldehyde + NADH + H+ (R00754, EC 1.1.1.1). Catalysed by S-(hydroxymethyl)glutathione dehydrogenase / alcohol dehydrogenase: fdhG.
* D-Fructose 1-phosphate <=> Glycerone phosphate. D-Fructose 1-phosphate <=> Glycerone phosphate + D-Glyceraldehyde (R02568, EC 4.1.2.13). Catalysed by fructose-bisphosphate aldolase, class II: agaY.
* D-Glucose 1-phosphate <=> alpha-D-Glucose 6-phosphate (R00959, EC 5.4.2.2). Catalysed by phosphomannomutase / phosphoglucomutase: algC (LHK_01493).
* Benzoyl phosphate <=> Benzoate. Benzoyl phosphate + H2O <=> Benzoate + Orthophosphate (R01421, EC 3.6.1.7). Catalysed by acylphosphatase: LHK_02187.
* Pyridoxamine <=> Pyridoxal. Pyridoxamine + H2O + Oxygen <=> Pyridoxal + Ammonia + Hydrogen peroxide (R01710, EC 1.4.3.5). Catalysed by pyridoxamine 5'-phosphate oxidase: pdxH (LHK_02017).
* Pyridoxine <=> Pyridoxal. Pyridoxine + Oxygen <=> Pyridoxal + Hydrogen peroxide (R01711, EC 1.4.3.5). Catalysed by pyridoxamine 5'-phosphate oxidase: pdxH.
* L-Homoserine <=> O-Phospho-L-homoserine. ATP + L-Homoserine <=> ADP + O-Phospho-L-homoserine (R01771, EC 2.7.1.39). Catalysed by homoserine kinase type II: LHK_02986.
* O-Phospho-L-homoserine <=> L-Threonine. O-Phospho-L-homoserine + H2O <=> L-Threonine + Orthophosphate (R01466, EC 4.2.3.1). Catalysed by threonine synthase: thrC (LHK_00587).
* L-Threonine <=> Glycine. L-Threonine <=> Glycine + Acetaldehyde (R00751, EC 4.1.2.48). Catalysed by threonine aldolase: LHK_02154.
* L-Homoserine <=> L-Aspartate 4-semialdehyde. L-Homoserine + NAD+ <=> L-Aspartate 4-semialdehyde + NADH + H+ (R01773, EC 1.1.1.3). Catalysed by homoserine dehydrogenase: metL (LHK_00589).
* L-Homoserine <=> L-Aspartate 4-semialdehyde. L-Homoserine + NADP+ <=> L-Aspartate 4-semialdehyde + NADPH + H+ (R01775, EC 1.1.1.3). Catalysed by homoserine dehydrogenase: metL.
* L-Homoserine <=> O-Succinyl-L-homoserine. Succinyl-CoA + L-Homoserine <=> CoA + O-Succinyl-L-homoserine (R01777, EC 2.3.1.46). Catalysed by homoserine O-acetyltransferase/O-succinyltransferase: metX (LHK_02961).
* N-Succinyl-LL-2,6-diaminoheptanedioate <=> LL-2,6-Diaminoheptanedioate. N-Succinyl-LL-2,6-diaminoheptanedioate + H2O <=> Succinate + LL-2,6-Diaminoheptanedioate (R02734, EC 3.5.1.18). Catalysed by succinyl-diaminopimelate desuccinylase: LHK_01933.
* LL-2,6-Diaminoheptanedioate <=> meso-2,6-Diaminoheptanedioate (R02735, EC 5.1.1.7). Catalysed by diaminopimelate epimerase: dapF (LHK_01856).
* meso-2,6-Diaminoheptanedioate <=> L-Lysine. meso-2,6-Diaminoheptanedioate <=> L-Lysine + CO2 (R00451, EC 4.1.1.20). Catalysed by diaminopimelate decarboxylase: dcdA (LHK_00021).
* Oxamate + Carbamoyl phosphate <=> Oxalureate. Carbamoyl phosphate + Oxamate <=> Orthophosphate + Oxalureate (R02937, EC 2.1.3.5). Catalysed by oxamate carbamoyltransferase subunit AllF: fdrA (LHK_00979), LHK_01304; oxamate carbamoyltransferase subunit AllG: ylbE (LHK_00980); oxamate carbamoyltransferase subunit AllH: ylbF (LHK_00981).
* 2-Carboxy-2,5-dihydro-5-oxofuran-2-acetate <=> 2-Oxo-2,3-dihydrofuran-5-acetate. 2-Carboxy-2,5-dihydro-5-oxofuran-2-acetate <=> 2-Oxo-2,3-dihydrofuran-5-acetate + CO2 (R03470, EC 4.1.1.44). Catalysed by 4-carboxymuconolactone decarboxylase: LHK_02979.
* 3-Hydroxy-3-(4-methylpent-3-en-1-yl)glutaryl-CoA <=> 7-Methyl-3-oxo-6-octenoyl-CoA. 3-Hydroxy-3-(4-methylpent-3-en-1-yl)glutaryl-CoA <=> 7-Methyl-3-oxo-6-octenoyl-CoA + Acetate (R08090, EC 4.1.3.4). Catalysed by hydroxymethylglutaryl-CoA lyase: LHK_02058.
* 7-Methyl-3-oxo-6-octenoyl-CoA <=> 5-Methylhex-4-enoyl-CoA + Acetyl-CoA. 7-Methyl-3-oxo-6-octenoyl-CoA + CoA <=> 5-Methylhex-4-enoyl-CoA + Acetyl-CoA (R08091, EC 2.3.1.16). Catalysed by acetyl-CoA acyltransferase: fadA.
* (2E)-5-Methylhexa-2,4-dienoyl-CoA <=> 3-Hydroxy-5-methylhex-4-enoyl-CoA. (2E)-5-Methylhexa-2,4-dienoyl-CoA + H2O <=> 3-Hydroxy-5-methylhex-4-enoyl-CoA (R08093, EC 4.2.1.17). Catalysed by enoyl-CoA hydratase: LHK_00990.
* 5-Methyl-3-oxo-4-hexenoyl-CoA <=> 3-Methylcrotonyl-CoA. 5-Methyl-3-oxo-4-hexenoyl-CoA + CoA <=> 3-Methylcrotonyl-CoA + Acetyl-CoA (R08095, EC 2.3.1.16). Catalysed by acetyl-CoA acyltransferase: fadA.
* O-Phospho-L-serine <=> 3-Phosphonooxypyruvate. O-Phospho-L-serine + 2-Oxoglutarate <=> 3-Phosphonooxypyruvate + L-Glutamate (R04173, EC 2.6.1.52). Catalysed by phosphoserine aminotransferase: serC (LHK_01839).
* 2,3,4,5-Tetrahydrodipicolinate <=> (2S,4S)-4-Hydroxy-2,3,4,5-tetrahydrodipicolinate. 2,3,4,5-Tetrahydrodipicolinate + NAD+ + H2O <=> (2S,4S)-4-Hydroxy-2,3,4,5-tetrahydrodipicolinate + NADH + H+ (R04198, EC 1.17.1.8). Catalysed by 4-hydroxy-tetrahydrodipicolinate reductase: dapB (LHK_01429).
* 2,3,4,5-Tetrahydrodipicolinate <=> (2S,4S)-4-Hydroxy-2,3,4,5-tetrahydrodipicolinate. 2,3,4,5-Tetrahydrodipicolinate + NADP+ + H2O <=> (2S,4S)-4-Hydroxy-2,3,4,5-tetrahydrodipicolinate + NADPH + H+ (R04199, EC 1.17.1.8). Catalysed by 4-hydroxy-tetrahydrodipicolinate reductase: dapB.
* 2,3,4,5-Tetrahydrodipicolinate <=> N-Succinyl-2-L-amino-6-oxoheptanedioate. Succinyl-CoA + 2,3,4,5-Tetrahydrodipicolinate + H2O <=> CoA + N-Succinyl-2-L-amino-6-oxoheptanedioate (R04365, EC 2.3.1.117). Catalysed by 2,3,4,5-tetrahydropyridine-2,6-dicarboxylate N-succinyltransferase: dapD (LHK_00679).
* N-Succinyl-LL-2,6-diaminoheptanedioate <=> N-Succinyl-2-L-amino-6-oxoheptanedioate. N-Succinyl-LL-2,6-diaminoheptanedioate + 2-Oxoglutarate <=> N-Succinyl-2-L-amino-6-oxoheptanedioate + L-Glutamate (R04475, EC 2.6.1.17). Catalysed by N-succinyldiaminopimelate aminotransferase: LHK_00678.
* trans-3-Chloro-2-propene-1-ol <=> trans-3-Chloroallyl aldehyde. trans-3-Chloro-2-propene-1-ol + NAD+ <=> trans-3-Chloroallyl aldehyde + NADH + H+ (R05233, EC 1.1.1.1). Catalysed by S-(hydroxymethyl)glutathione dehydrogenase / alcohol dehydrogenase: fdhG.
* cis-3-Chloro-2-propene-1-ol <=> cis-3-Chloroallyl aldehyde. cis-3-Chloro-2-propene-1-ol + NAD+ <=> cis-3-Chloroallyl aldehyde + NADH + H+ (R05234, EC 1.1.1.1). Catalysed by S-(hydroxymethyl)glutathione dehydrogenase / alcohol dehydrogenase: fdhG.
* Benzoylacetyl-CoA <=> Benzoyl-CoA. Benzoylacetyl-CoA + CoA <=> Benzoyl-CoA + Acetyl-CoA (R05506, EC 2.3.1.16). Catalysed by acetyl-CoA acyltransferase: fadA.
* Biuret <=> Urea-1-carboxylate. Biuret + H2O <=> Urea-1-carboxylate + Ammonia (R05563, EC 3.5.1.84). Catalysed by biuret amidohydrolase: LHK_01309.
* 1-Hydroxymethylnaphthalene <=> 1-Naphthaldehyde. 1-Hydroxymethylnaphthalene + NAD+ <=> 1-Naphthaldehyde + NADH + H+ (R06917, EC 1.1.1.1). Catalysed by S-(hydroxymethyl)glutathione dehydrogenase / alcohol dehydrogenase: fdhG.
* (2-Naphthyl)methanol <=> 2-Naphthaldehyde. (2-Naphthyl)methanol + NAD+ <=> 2-Naphthaldehyde + NADH + H+ (R06927, EC 1.1.1.1). Catalysed by S-(hydroxymethyl)glutathione dehydrogenase / alcohol dehydrogenase: fdhG.
* Trinitrotoluene <=> 4-Hydroxylamino-2,6-dinitrotoluene. Trinitrotoluene + 2 NADPH + 2 H+ <=> 4-Hydroxylamino-2,6-dinitrotoluene + 2 NADP+ + H2O (R08014, EC 1.-.-.-). Catalysed by N-ethylmaleimide reductase: LHK_02647.
* Trinitrotoluene <=> 4-Hydroxylamino-2,6-dinitrotoluene. Trinitrotoluene + 2 NADH + 2 H+ <=> 4-Hydroxylamino-2,6-dinitrotoluene + 2 NAD+ + H2O (R08017, EC 1.-.-.-). Catalysed by N-ethylmaleimide reductase: LHK_02647.
* Trinitrotoluene <=> 2-Hydroxylamino-4,6-dinitrotoluene. Trinitrotoluene + 2 NADH + 2 H+ <=> 2-Hydroxylamino-4,6-dinitrotoluene + 2 NAD+ + H2O (R08042, EC 1.-.-.-). Catalysed by N-ethylmaleimide reductase: LHK_02647.
* 3,24-Dioxocholest-4-en-26-oyl-CoA <=> 3-Oxochol-4-en-24-oyl-CoA. 3,24-Dioxocholest-4-en-26-oyl-CoA + CoA <=> 3-Oxochol-4-en-24-oyl-CoA + Propanoyl-CoA (R13467, EC 2.3.1.16). Catalysed by acetyl-CoA acyltransferase: fadA.
* 3,22-Dioxochol-4-en-24-oyl-CoA <=> 3-Oxopregnene-20-carboxyl-CoA. 3,22-Dioxochol-4-en-24-oyl-CoA + CoA <=> 3-Oxopregnene-20-carboxyl-CoA + Acetyl-CoA (R13471, EC 2.3.1.16). Catalysed by acetyl-CoA acyltransferase: fadA.
* 3-[(3aS,4S,5R,7aS)-5-Hydroxy-7a-methyl-1-oxooctahydro-1H-inden-4-yl]-3-oxopropanoyl-CoA <=> (3aS,4S,5R,7aS)-5-Hydroxy-7a-methyl-1-oxooctahydro-1H-indene-4-carboxyl-CoA + Acetyl-CoA. 3-[(3aS,4S,5R,7aS)-5-Hydroxy-7a-methyl-1-oxooctahydro-1H-inden-4-yl]-3-oxopropanoyl-CoA + CoA <=> (3aS,4S,5R,7aS)-5-Hydroxy-7a-methyl-1-oxooctahydro-1H-indene-4-carboxyl-CoA + Acetyl-CoA (R13479, EC 2.3.1.16). Catalysed by acetyl-CoA acyltransferase: fadA.
* 9-Carboxy-6-methyl-3,7-dioxononanoyl-CoA <=> 7-Carboxy-4-methyl-5-oxoheptanoyl-CoA. 9-Carboxy-6-methyl-3,7-dioxononanoyl-CoA + CoA <=> 7-Carboxy-4-methyl-5-oxoheptanoyl-CoA + Acetyl-CoA (R13483, EC 2.3.1.16). Catalysed by acetyl-CoA acyltransferase: fadA.
* Triuret <=> 1-Carboxybiuret. Triuret + H2O <=> 1-Carboxybiuret + Ammonia (R13636, EC 3.5.2.-). Catalysed by triuret hydrolase: LHK_01309.

[Other genes on the map]
* fdx2 (LHK_02860): ferredoxin, 2Fe-2S [K04755]

The pathway described above: Microbial metabolism in diverse environments - Laribacter hongkongensis
KEGG pathway lhk01120

[Modules complete in this genome]
* Pentose phosphate pathway (Pentose phosphate cycle) (M00004)
* Pentose phosphate pathway, oxidative phase, glucose-6P => ribulose-5P (M00006)
* Pentose phosphate pathway, non-oxidative phase, fructose-6P => ribose-5P (M00007)
* Phosphate acetyltransferase-acetate kinase pathway, acetyl-CoA => acetate (M00579)
* CAM (Crassulacean acid metabolism), dark (M00168)
* Methylcitrate cycle (M00982)
